Pathway: Sulfur cycle - Rhodococcus sp. M8-33
KEGG pathway rhoq01320
Organism: Rhodococcus sp. M8-33 (Prokaryotes > Bacteria > Actinomycetota > Rhodococcus)
Genes are placed on KEGG's reference pathway by orthology. The organism may not use every step.
Only part of this genome's gene assignments is listed here.
Class: Pathway map

Sulfur is one of the six most common chemical elements CHNOPS that constitute living organisms. This map shows a biogeochemical cycle of sulfur compounds and how different microorganisms are responsible for chemical transformations under different environments including atmospheric, hydrospheric and lithospheric environments. Details of chemical reactions and responsible enzymes are shown in map00920 for Sulfur metabolism. Here chemical transformations are represented by KEGG modules, including sulfur reduction from elemental sulfur to hydrogen sulfide by sulfur-reducing bacteria and archaea, sulfide oxidation from hydrogen sulfide to elemental sulfur by sulfur-oxidizing phototrophs, sulfur oxidataion from thiosulfate to sulfate by sulfur-oxidizing chemotrophs, dissimilatory sulfate reduction by sulfate-reducing bacteria and archaea, and assimilatory sulfate reduction by both prokaryotes and eukaryotes excluding animals.

## Assimilatory sulfate reduction, sulfate => H2S (module M00176, complete in this genome)
(1) Sulfate => Adenylyl sulfate. ATP + Sulfate <=> Diphosphate + Adenylyl sulfate (R00529, EC 2.7.7.4). Catalysed by bifunctional enzyme CysN/CysC: cysC (QWW98_28010); sulfate adenylyltransferase subunit 1: QWW98_05875; sulfate adenylyltransferase subunit 2: cysD (QWW98_05870), cysD (QWW98_28005).
(2) Adenylyl sulfate => 3'-Phosphoadenylyl sulfate. ATP + Adenylyl sulfate <=> ADP + 3'-Phosphoadenylyl sulfate (R00509, EC 2.7.1.25). Catalysed by bifunctional enzyme CysN/CysC: cysC.
(3) 3'-Phosphoadenylyl sulfate => Sulfite. Reaction R02021.
(4) Sulfite => Hydrogen sulfide. Reaction R00858 or R00859.

## Modules complete in this genome
  Assimilatory sulfate reduction, sulfate => H2S (M00176)
